Lactobacillus pentosus strain FL0421 (Tjmoutinho/Lactobacillus): Pantothenate and CoA biosynthesis
Organism: Lactiplantibacillus pentosus
11 reactions and 8 genes.
The model file names no subsystems; reactions are grouped by the subsystem or pathway that their identifiers have in BiGG, VMH, KEGG or MetaCyc, so a group may be only a fragment of its pathway.

1. ATP:pantothenate 4'-phosphotransferase (rxn12510_c), EC 2.7.1.33
   ATP + PAN ⇌ ADP + H+ + 4-phosphopantothenate  (cytosol)
   Genes: 1589_._8_._peg_._2006 or 1589_._8_._peg_._2006

2. (R)-4'-Phosphopantothenate:L-cysteine ligase (rxn09177_c), EC 6.3.2.5
   CTP + L-Cysteine + 4-phosphopantothenate → PPi + CMP + 2 H+ + (R)-4'-Phosphopantothenoyl-L-cysteine  (cytosol)
   Genes: 1589_._8_._peg_._1623

3. ATP:pantothenate 4'-phosphotransferase (rxn03047_c), EC 2.7.1.33
   ATP + N-Pantothenoylcysteine ⇌ ADP + H+ + (R)-4'-Phosphopantothenoyl-L-cysteine  (cytosol)
   Genes: 1589_._8_._peg_._2006

4. N-[(R)-4'-Phosphopantothenoyl]-L-cysteine carboxy-lyase (rxn02341_c), EC 4.1.1.36
   H+ + (R)-4'-Phosphopantothenoyl-L-cysteine → CO2 + Phosphopantetheine  (cytosol)
   Genes: 1589_._8_._peg_._1623 and 1589_._8_._peg_._1623

5. ATP:pantetheine-4'-phosphate adenylyltransferase (rxn02175_c), EC 2.7.7.3
   ATP + Phosphopantetheine ⇌ PPi + Dephospho-CoA  (cytosol)
   Genes: 1589_._8_._peg_._1165

6. ATP:dephospho-CoA 3'-phosphotransferase (rxn00100_c), EC 2.7.1.24
   ATP + Dephospho-CoA → ADP + CoA + H+  (cytosol)
   Genes: 1589_._8_._peg_._1728

7. ATP:pantothenate 4'-phosphotransferase (rxn02128_c), EC 2.7.1.33, 2.7.1.34
   ATP + Pantetheine ⇌ ADP + H+ + Phosphopantetheine  (cytosol)
   Genes: 1589_._8_._peg_._2006

8. [Acyl-carrier-protein] 4'-pantetheine-phosphohydrolase (rxn06022_c), EC 3.1.4.14
   2 H+ + Phosphopantetheine + apo-ACP → H2O + ACP  (cytosol)

9. (R)-4'-Phosphopantothenate:L-cysteine ligase (rxn12512_c), EC 6.3.2.5, 6.3.2.51
   ATP + L-Cysteine + 4-phosphopantothenate → PPi + AMP + 2 H+ + (R)-4'-Phosphopantothenoyl-L-cysteine  (cytosol)
   Genes: 1589_._8_._peg_._1623

10. (R)-Pantoate:NADP+ 2-oxidoreductase (rxn01790_c), EC 1.1.1.169
   NADP + Pantoate ⇌ NADPH + H+ + 2-Dehydropantoate  (cytosol)
   Genes: (1589_._8_._peg_._14 or 1589_._8_._peg_._205 or 1589_._8_._peg_._2616) or (1589_._8_._peg_._14 or 1589_._8_._peg_._205 or 1589_._8_._peg_._2616)

11. 5,10-Methylenetetrahydrofolate:3-methyl-2-oxobutanoate hydroxymethyltransferase (rxn00912_c), EC 2.1.2.11
   H2O + 3-Methyl-2-oxobutanoate + 5-10-Methylenetetrahydrofolate ⇌ Tetrahydrofolate + 2-Dehydropantoate  (cytosol)
   Genes: 1589_._8_._peg_._2793